Biosynthesis of siderophore group nonribosomal peptides in Bacillus cereus (strain ZK / E33L)
Subsystem of Path2Models BMID000000141068, a genome-scale metabolic model of Bacillus cereus (strain ZK / E33L). It holds 3 reactions and 13 genes.
The model assigns no subsystems; reactions are grouped by the KEGG pathway of their KEGG reaction, so a group may be only a fragment of its pathway. Arrows are two-way because the pipeline did not curate directions.

1. chorismate hydroxymutase (MNXR3070_i), EC 5.4.4.2, 5.4.99.6
   chorismate(2-) <-> isochorismate(2-)  (intracellular)
   Genes: BCZK2128 or BCZK4611 or MetaCyc_GHG7_2200_MONOMER or MetaCyc_GHG7_4670_MONOMER
   KEGG R01717

2. Isochorismate pyruvate-hydrolase (MNXR3071_i), EC 3.3.2.1
   H2O + isochorismate(2-) <-> 2,3-dihydroxy-2,3-dihydrobenzoate + pyruvate  (intracellular)
   Genes: BCZK2130 or MetaCyc_GHG7_331_MONOMER or MetaCyc_GHG7_1335_MONOMER or MetaCyc_GHG7_1543_MONOMER or MetaCyc_GHG7_2202_MONOMER or MetaCyc_GHG7_2748_MONOMER or MetaCyc_GHG7_4070_MONOMER
   KEGG R03037

3. 2,3-dihydro-2,3-dihydroxybenzoate:NAD+ oxidoreductase (MNXR1542_i), EC 1.3.1.28
   H(+) + NADH(2-) + 2,3-dihydroxybenzoate <-> 2,3-dihydroxy-2,3-dihydrobenzoate + NAD(+)  (intracellular)
   Genes: BCZK2127 or MetaCyc_GHG7_2199_MONOMER
   KEGG R01505